Phenylpropanoid biosynthesis in Tissierella praeacuta
Subsystem of 43131.3 (emmamglass/ProbioticsAndWomensHealth), a genome-scale metabolic model of Tissierella praeacuta. It holds 3 reactions and 2 genes.
The model file names no subsystems; reactions are grouped by the subsystem or pathway that their identifiers have in BiGG, VMH, KEGG or MetaCyc, so a group may be only a fragment of its pathway.
The model names genes by KEGG entries, such as cad:Curi_c29110. These are probably homologs, not this organism's own genes.

reaction | equation | compartment | EC | gene rule | PMID
rxn02118_c: phenylacrylic acid decarboxylase | 4-Coumarate + H+ -> 4-Vinylphenol + CO2 | cytosol | 4.1.1.- | cad:Curi_c29110 | -
rxn02415_c: rxn02415 | Caffeate + H+ -> 3,4-Dihydroxystyrene + CO2 | cytosol | 4.1.1.- | cad:Curi_c29110 | -
rxn33703_c: S-Adenosyl-L-Methionine:Caffeoyl-Coa 3-O-Methyltransferase | 5-Hydroxyferuloyl-CoA + S-Adenosyl-L-methionine <-> Sinapoyl-CoA + S-Adenosyl-homocysteine + H+ | cytosol | 2.1.1.104 | bce:BC4378 | -